Transport, Inner Membrane in Escherichia coli str. K-12 substr. MG1655 (part 3 of 3)
Subsystem of OPyruModel (HelgeMonsson/MasterThesis), a genome-scale metabolic model of Escherichia coli str. K-12 substr. MG1655. It holds 366 reactions and 299 genes.
The model file names no subsystems; reactions are grouped by the subsystem or pathway that their identifiers have in BiGG, VMH, KEGG or MetaCyc, so a group may be only a fragment of its pathway.

reaction | equation | compartment | EC | gene rule | PMID
Phosphatidylglycerophosphate transport via ABC system (n-C14:1, periplasm) | ATP [cytosol] + H2O [cytosol] + Phosphatidylglycerophosphate (ditetradec-7-enoyl, n-C14:1) [cytosol] => ADP [cytosol] + H+ [cytosol] + Phosphatidylglycerophosphate (ditetradec-7-enoyl, n-C14:1) [periplasm] + Phosphate [cytosol] | several | - | msbA [b0914] | -
Phosphatidylglycerophosphate transport via ABC system (n-C16:0, periplasm) | ATP [cytosol] + H2O [cytosol] + Phosphatidylglycerophosphate (dihexadecanoyl, n-C16:0) [cytosol] => ADP [cytosol] + H+ [cytosol] + Phosphatidylglycerophosphate (dihexadecanoyl, n-C16:0) [periplasm] + Phosphate [cytosol] | several | - | msbA [b0914] | -
Phosphatidylglycerophosphate transport via ABC system (n-C16:1, periplasm) | ATP [cytosol] + H2O [cytosol] + Phosphatidylglycerophosphate (dihexadec-9-enoyl, n-C16:1) [cytosol] => ADP [cytosol] + H+ [cytosol] + Phosphatidylglycerophosphate (dihexadec-9-enoyl, n-C16:1) [periplasm] + Phosphate [cytosol] | several | - | msbA [b0914] | -
Phosphatidylglycerophosphate transport via ABC system (n-C18:0, periplasm) | ATP [cytosol] + H2O [cytosol] + Phosphatidylglycerophosphate (dioctadecanoyl, n-C18:0) [cytosol] => ADP [cytosol] + H+ [cytosol] + Phosphatidylglycerophosphate (dioctadecanoyl, n-C18:0) [periplasm] + Phosphate [cytosol] | several | - | msbA [b0914] | -
Phosphatidylglycerophosphate transport via ABC system (n-C18:1, periplasm) | ATP [cytosol] + H2O [cytosol] + Phosphatidylglycerophosphate (dioctadec-11-enoyl, n-C18:1) [cytosol] => ADP [cytosol] + H+ [cytosol] + Phosphatidylglycerophosphate (dioctadec-11-enoyl, n-C18:1) [periplasm] + Phosphate [cytosol] | several | - | msbA [b0914] | -
Protoheme transport via ABC system (periplasm) | ATP [cytosol] + H2O [cytosol] + Protoheme [cytosol] => ADP [cytosol] + H+ [cytosol] + Protoheme [periplasm] + Phosphate [cytosol] | several | 3.6.3.41 | ccmD [b2198] and ccmC [b2199] and ccmE [b2197] and ccmB [b2200] and ccmA [b2201] | -
Pantothenate sodium symporter (periplasm) | Sodium [periplasm] + (R)-Pantothenate [periplasm] => Sodium [cytosol] + (R)-Pantothenate [cytosol] | several | - | panF [b3258] | -
Propanal transport via channel (periplasm) | Propanal [cytosol] <=> Propanal [periplasm] | several | - | - | -
Na+/Propionate symporter (periplasm) | Sodium [periplasm] + Propionate (n-C3:0) [periplasm] => Sodium [cytosol] + Propionate (n-C3:0) [cytosol] | several | - | putP [b1015] | -
3-phenylpropionate transport via proton symport, reversible (periplasm) | H+ [periplasm] + Phenylpropanoate [periplasm] <=> H+ [cytosol] + Phenylpropanoate [cytosol] | several | - | hcaT [b2536] | -
L-Prolinylglycine (Pro-Gly) transport via ABC system (periplasm) | ATP [cytosol] + H2O [cytosol] + L-Prolinylglycine [periplasm] => ADP [cytosol] + H+ [cytosol] + Phosphate [cytosol] + L-Prolinylglycine [cytosol] | several | - | dppA [b3544] and dppC [b3542] and dppF [b3540] and dppD [b3541] and dppB [b3543] | -
L-proline transport via ABC system (periplasm) | ATP [cytosol] + H2O [cytosol] + L-Proline [periplasm] => ADP [cytosol] + H+ [cytosol] + Phosphate [cytosol] + L-Proline [cytosol] | several | - | proV [b2677] and proW [b2678] and proX [b2679] | -
L-proline reversible transport via proton symport (periplasm) | H+ [periplasm] + L-Proline [periplasm] <=> H+ [cytosol] + L-Proline [cytosol] | several | - | proP [b4111] or proY [b0402] | -
Na+/Proline-L symporter (periplasm) | Sodium [periplasm] + L-Proline [periplasm] => Sodium [cytosol] + L-Proline [cytosol] | several | - | putP [b1015] | -
Psicoselysine transport via proton symport (periplasm) | H+ [periplasm] + Psicoselysine [periplasm] => H+ [cytosol] + Psicoselysine [cytosol] | several | - | frlA [b3370] | -
Pseudouridine transport via permease | Pseudouridine [periplasm] => Pseudouridine [cytosol] | several | - | psuT [b2164] | -
Putrescine transport via ABC system (periplasm) | ATP [cytosol] + H2O [cytosol] + Putrescine [periplasm] => ADP [cytosol] + H+ [cytosol] + Phosphate [cytosol] + Putrescine [cytosol] | several | 3.6.3.31 | (potF [b0854] and potG [b0855] and potI [b0857] and potH [b0856]) or (ydcS [b1440] and ydcU [b1442] and ydcT [b1441] and ydcV [b1443]) or (potB [b1125] and potA [b1126] and potC [b1124] and potD [b1123]) | -
Putrescine/ornithine antiporter (periplasm) | Ornithine [cytosol] + Putrescine [periplasm] <=> Ornithine [periplasm] + Putrescine [cytosol] | several | - | potE [b0692] | -
Arginine/ornithine antiporter (periplasm) | L-Arginine [periplasm] + Ornithine [cytosol] <=> L-Arginine [cytosol] + Ornithine [periplasm] | several | - | ydgI [b1605] | -
Arginine/agmatine antiport (periplasm) | Agmatine [cytosol] + L-Arginine [periplasm] <=> Agmatine [periplasm] + L-Arginine [cytosol] | several | - | adiC [b4115] | -
L-arginine transport out via proton antiport (cytoplasm to periplasm) | L-Arginine [cytosol] + H+ [periplasm] => L-Arginine [periplasm] + H+ [cytosol] | several | - | argO [b2923] | -
L-arginine transport via ABC system (periplasm) | L-Arginine [periplasm] + ATP [cytosol] + H2O [cytosol] => ADP [cytosol] + L-Arginine [cytosol] + H+ [cytosol] + Phosphate [cytosol] | several | 3.6.3.21 | (hisQ [b2308] and hisP [b2306] and argT [b2310] and hisM [b2307]) or (artP [b0864] and artJ [b0860] and artI [b0863] and artQ [b0862] and artM [b0861]) | -
Ornithine transport via ABC system (periplasm) | ATP [cytosol] + H2O [cytosol] + Ornithine [periplasm] => ADP [cytosol] + H+ [cytosol] + Ornithine [cytosol] + Phosphate [cytosol] | several | 3.6.3.21 | hisM [b2307] and hisQ [b2308] and hisP [b2306] and argT [b2310] | -
Putrescine transport in via proton symport | H+ [periplasm] + Putrescine [periplasm] => H+ [cytosol] + Putrescine [cytosol] | several | - | potE [b0692] or puuP [b1296] or plaP [b2014] | -
Transport of poly-?-1,6-N-acetyl-D-glucosamine (poly-?-1,6-N-acetyl-D-glucosamine synthase) | Poly-?-1,6-N-acetyl-D-glucosamine [cytosol] => Poly-?-1,6-N-acetyl-D-glucosamine [periplasm] | several | - | pgaD [b1021] and pgaC [b1022] | -
Pyridoxamine import | Pyridoxamine [periplasm] => Pyridoxamine [cytosol] | several | - | - | -
Pyridoxine import | Pyridoxine [periplasm] => Pyridoxine [cytosol] | several | - | - | -
Pyridoxal import | Pyridoxal [periplasm] => Pyridoxal [cytosol] | several | - | - | -
Quinate transport (periplasm) | Quinate [periplasm] <=> Quinate [cytosol] | several | - | - | -
D-ribose transport via ABC system (periplasm) | ATP [cytosol] + H2O [cytosol] + D-Ribose [periplasm] => ADP [cytosol] + H+ [cytosol] + Phosphate [cytosol] + D-Ribose [cytosol] | several | 3.6.3.17 | (ytfT [b4230] and ytfQ [b4227] and ytfR [b4485] and yjfF [b4231]) or (rbsC [b3750] and rbsB [b3751] and rbsA [b3749] and rbsD [b3748]) or (alsB [b4088] and alsC [b4086] and alsA [b4087]) | -
L-rhamnose transport via proton symport (periplasm) | H+ [periplasm] + L-Rhamnose [periplasm] => H+ [cytosol] + L-Rhamnose [cytosol] | several | - | rhaT [b3907] | -
D-sorbitol transport via PEP:Pyr PTS (periplasm) | Phosphoenolpyruvate [cytosol] + D-Sorbitol [periplasm] => Pyruvate [cytosol] + D-Sorbitol 6-phosphate [cytosol] | several | - | ptsI [b2416] and srlB [b2704] and srlE [b2703] and srlA [b2702] and ptsH [b2415] | -
Shikimate transport in via proton symport (periplasm) | H+ [periplasm] + Shikimate [periplasm] => H+ [cytosol] + Shikimate [cytosol] | several | - | shiA [b1981] | -
Sulfoquinovose transporter | Sulphoquinovose [periplasm] => Sulphoquinovose [cytosol] | several | - | yihO [b3876] | -
Sucrose transport via PEP:Pyr  (periplasm) | Phosphoenolpyruvate [cytosol] + Sucrose [periplasm] => Pyruvate [cytosol] + Sucrose 6-phosphate [cytosol] | several | - | crr [b2417] and ptsH [b2415] and ptsI [b2416] and murP [b2429] | -
Sulfoacetate transport via ABC system (periplasm) | ATP [cytosol] + H2O [cytosol] + Sulfoacetate [periplasm] => ADP [cytosol] + H+ [cytosol] + Phosphate [cytosol] + Sulfoacetate [cytosol] | several | - | ssuC [b0934] and ssuB [b0933] and ssuA [b0936] | -
D-tartrate transport via proton symport (3 H) (periplasm) | 3 H+ [periplasm] + D-tartrate [periplasm] => 3 H+ [cytosol] + D-tartrate [cytosol] | several | - | dcuB [b4123] | -
Taurine transport via ABC system (periplasm) | ATP [cytosol] + H2O [cytosol] + Taurine [periplasm] => ADP [cytosol] + H+ [cytosol] + Phosphate [cytosol] + Taurine [cytosol] | several | 3.6.3.36 | tauA [b0365] and tauC [b0367] and tauB [b0366] | -
Thiol:disulfide reductase (DsbC) | Protein disulfide isomerase II (oxidized) [periplasm] + Fused thiol:disulfide interchange protein (reduced) [cytosol] => Protein disulfide isomerase II (reduced) [periplasm] + Fused thiol:disulfide interchange protein (oxidized) [cytosol] | several | - | dsbC [b2893] and dsbD [b4136] | -
Thiol:disulfide reductase (DsbG) | Fused thiol:disulfide interchange protein (reduced) [cytosol] + Periplasmic disulfide isomerase/thiol-disulphide oxidase (oxidized) [periplasm] => Fused thiol:disulfide interchange protein (oxidized) [cytosol] + Periplasmic disulfide isomerase/thiol-disulphide oxidase (reduced) [periplasm] | several | - | dsbG [b0604] and dsbD [b4136] | -
Thymidine transport in via proton symport (periplasm) | H+ [periplasm] + Thymidine [periplasm] => H+ [cytosol] + Thymidine [cytosol] | several | - | nupG [b2964] or nupC [b2393] | -
Thymidine transport in via proton symport (periplasm) | H+ [periplasm] + Thymidine [periplasm] <=> H+ [cytosol] + Thymidine [cytosol] | several | - | xapB [b2406] | -
Thiamine transport via ABC system (periplasm) | ATP [cytosol] + H2O [cytosol] + Thiamin [periplasm] => ADP [cytosol] + H+ [cytosol] + Phosphate [cytosol] + Thiamin [cytosol] | several | - | thiQ [b0066] and thiB [b0068] and thiP [b0067] | -
Thymine transport out via proton antiport (periplasm) | H+ [periplasm] + Thymine [cytosol] => H+ [cytosol] + Thymine [periplasm] | several | - | - | -
Trehalose transport via PEP:Pyr PTS (periplasm) | Phosphoenolpyruvate [cytosol] + Trehalose [periplasm] => Pyruvate [cytosol] + Alpha,alpha'-Trehalose 6-phosphate [cytosol] | several | 2.7.1.69 | crr [b2417] and treB [b4240] and ptsI [b2416] and ptsH [b2415] | -
Uric acid transporter | H+ [periplasm] + Urate [periplasm] => H+ [cytosol] + Urate [cytosol] | several | - | uacT [b2888] | -
Urea transport via facilitate diffusion (periplasm) | Urea [periplasm] <=> Urea [cytosol] | several | - | glpF [b3927] | -
Uridine transport in via proton symport (periplasm) | H+ [periplasm] + Uridine [periplasm] => H+ [cytosol] + Uridine [cytosol] | several | - | nupG [b2964] or nupC [b2393] | -
Uridine transport in via proton symport (periplasm) | H+ [periplasm] + Uridine [periplasm] <=> H+ [cytosol] + Uridine [cytosol] | several | - | xapB [b2406] | -
Xanthine transport in via proton symport (periplasm) | H+ [periplasm] + Xanthine [periplasm] => H+ [cytosol] + Xanthine [cytosol] | several | - | xanQ [b2882] or xanP [b3654] or uacT [b2888] | -
Xanthine reversible transport (periplasm) | Xanthine [periplasm] <=> Xanthine [cytosol] | several | - | - | -
Xanthosine transport via proton symport (periplasm) | H+ [periplasm] + Xanthosine [periplasm] <=> H+ [cytosol] + Xanthosine [cytosol] | several | - | xapB [b2406] | -
L-xylulose transport in via proton symport (periplasm) | H+ [periplasm] + L-Xylulose [periplasm] => H+ [cytosol] + L-Xylulose [cytosol] | several | - | yiaM [b3577] and yiaN [b3578] and yiaO [b3579] | -
D-xylose transport via ABC system (periplasm) | ATP [cytosol] + H2O [cytosol] + D-Xylose [periplasm] => ADP [cytosol] + H+ [cytosol] + Phosphate [cytosol] + D-Xylose [cytosol] | several | - | xylH [b3568] and xylF [b3566] and xylG [b3567] | -
D-xylose transport in via proton symport (periplasm) | H+ [periplasm] + D-Xylose [periplasm] => H+ [cytosol] + D-Xylose [cytosol] | several | - | xylE [b4031] | -
Autoinducer-2 ABC transporter | ATP [cytosol] + H2O [cytosol] + (2R,4S)-2-methyl-2,3,3,4-tetrahydroxytetrahydrofuran [periplasm] => ADP [cytosol] + H+ [cytosol] + (2R,4S)-2-methyl-2,3,3,4-tetrahydroxytetrahydrofuran [cytosol] + Phosphate [cytosol] | several | - | lsrB [b1516] and lsrA [b1513] and lsrD [b1515] and lsrC [b1514] | -
Quorum signal AI-2 exporter | (2R,4S)-2-methyl-2,3,3,4-tetrahydroxytetrahydrofuran [cytosol] => (2R,4S)-2-methyl-2,3,3,4-tetrahydroxytetrahydrofuran [periplasm] | several | - | tqsA [b1601] | -
L-alanine transport via ABC system (periplasm) | L-Alanine [periplasm] + ATP [cytosol] + H2O [cytosol] => ADP [cytosol] + L-Alanine [cytosol] + H+ [cytosol] + Phosphate [cytosol] | several | - | livF [b3454] and livM [b3456] and livG [b3455] and livJ [b3460] and livH [b3457] | -
L-alanine export via facilited diffusion | L-Alanine [cytosol] => L-Alanine [periplasm] | several | - | alaE [b2670] | -
L-alanine transport in via proton symport (periplasm) | L-Alanine [periplasm] + H+ [periplasm] => L-Alanine [cytosol] + H+ [cytosol] | several | - | cycA [b4208] or dtpC [b4130] | -
L-alanine transport in via sodium symport (periplasm) | L-Alanine [periplasm] + Sodium [periplasm] => L-Alanine [cytosol] + Sodium [cytosol] | several | - | yaaJ [b0007] | -
L-arabinose transport via ABC system (periplasm) | L-Arabinose [periplasm] + ATP [cytosol] + H2O [cytosol] => ADP [cytosol] + L-Arabinose [cytosol] + H+ [cytosol] + Phosphate [cytosol] | several | 3.6.3.17 | araH [b4460] and araF [b1901] and araG [b1900] | -
L-arabinose transport via proton symport (periplasm) | L-Arabinose [periplasm] + H+ [periplasm] <=> L-Arabinose [cytosol] + H+ [cytosol] | several | - | araE [b2841] | -
L-arabinose transport via proton antiport (periplasm) | L-Arabinose [cytosol] + H+ [periplasm] => L-Arabinose [periplasm] + H+ [cytosol] | several | - | ydeA [b1528] | -
Lysine/Cadaverine antiporter (periplasm) | 1,5-Diaminopentane [cytosol] + H+ [periplasm] + L-Lysine [periplasm] => 1,5-Diaminopentane [periplasm] + H+ [cytosol] + L-Lysine [cytosol] | several | - | cadB [b4132] | -
L-lysine transport out via proton antiport (cytoplasm to periplasm) | H+ [periplasm] + L-Lysine [cytosol] => H+ [cytosol] + L-Lysine [periplasm] | several | - | argO [b2923] or lysO [b0874] | -
L-lysine transport via ABC system (periplasm) | ATP [cytosol] + H2O [cytosol] + L-Lysine [periplasm] => ADP [cytosol] + H+ [cytosol] + L-Lysine [cytosol] + Phosphate [cytosol] | several | 3.6.3.21 | hisQ [b2308] and hisP [b2306] and argT [b2310] and hisM [b2307] | -
L-lysine transport in via proton symport (periplasm) | H+ [periplasm] + L-Lysine [periplasm] => H+ [cytosol] + L-Lysine [cytosol] | several | - | lysP [b2156] | -
Choline transport via ABC system (periplasm) | ATP [cytosol] + Choline [periplasm] + H2O [cytosol] => ADP [cytosol] + Choline [cytosol] + H+ [cytosol] + Phosphate [cytosol] | several | - | yehX [b2129] and yehW [b2128] and osmF [b2131] and yehY [b2130] | -
Choline transport via proton antiport (periplasm) | Choline [cytosol] + H+ [periplasm] => Choline [periplasm] + H+ [cytosol] | several | - | emrE [b0543] | -
Choline transport via proton symport (periplasm) | Choline [periplasm] + H+ [periplasm] => Choline [cytosol] + H+ [cytosol] | several | - | betT [b0314] or yeaV [b1801] | -
D-carnitine transport via ABC system (periplasm) | ATP [cytosol] + D-Carnitine [periplasm] + H2O [cytosol] => ADP [cytosol] + D-Carnitine [cytosol] + H+ [cytosol] + Phosphate [cytosol] | several | - | proX [b2679] and proV [b2677] and proW [b2678] | -
D-carnitine outward transport (H+ antiport) | D-Carnitine [periplasm] + H+ [periplasm] <=> D-Carnitine [cytosol] + H+ [cytosol] | several | - | proP [b4111] | -
L-carnitine/D-carnitine antiporter (periplasm) | D-Carnitine [cytosol] + L-Carnitine [periplasm] => D-Carnitine [periplasm] + L-Carnitine [cytosol] | several | - | caiT [b0040] | -
L-cysteine export via ABC system (cytoplasm to periplasm) | ATP [cytosol] + L-Cysteine [cytosol] + H2O [cytosol] => ADP [cytosol] + L-Cysteine [periplasm] + H+ [cytosol] + Phosphate [cytosol] | several | 3.6.3.21 | cydD [b0887] and cydC [b0886] | -
L-cysteine uptake via ABC system (periplasm) | ATP [cytosol] + L-Cysteine [periplasm] + H2O [cytosol] => ADP [cytosol] + L-Cysteine [cytosol] + H+ [cytosol] + Phosphate [cytosol] | several | 3.6.3.21 | tcyL [b1918] and tcyJ [b1920] and tcyN [b1917] | -
L-cysteine export via facilitated transport | L-Cysteine [cytosol] => L-Cysteine [periplasm] | several | - | eamB [b2578] or eamA [b1533] | -
Formate transport via proton symport (uptake only, periplasm) | Formate [periplasm] + H+ [periplasm] => Formate [cytosol] + H+ [cytosol] | several | - | focA [b0904] or focB [b2492] | -
Formate transport via diffusion (cytoplasm to periplasm) | Formate [cytosol] => Formate [periplasm] | several | - | focA [b0904] or focB [b2492] | -
Glycine betaine transport via ABC system (periplasm) | ATP [cytosol] + Glycine betaine [periplasm] + H2O [cytosol] => ADP [cytosol] + Glycine betaine [cytosol] + H+ [cytosol] + Phosphate [cytosol] | several | - | (osmF [b2131] and yehX [b2129] and yehY [b2130] and yehW [b2128]) or (proV [b2677] and proX [b2679] and proW [b2678]) | -
Glycine betaine transport via proton antiport (periplasm) | Glycine betaine [cytosol] + H+ [periplasm] => Glycine betaine [periplasm] + H+ [cytosol] | several | - | emrE [b0543] | -
Glycine betaine transport via proton symport (periplasm) | Glycine betaine [periplasm] + H+ [periplasm] => Glycine betaine [cytosol] + H+ [cytosol] | several | - | yeaV [b1801] or proP [b4111] | -
Glycine transport in via proton symport (periplasm) | Glycine [periplasm] + H+ [periplasm] => Glycine [cytosol] + H+ [cytosol] | several | - | yeaV [b1801] or cycA [b4208] | -
Glycine transport via facillitated diffusion | Glycine [cytosol] <=> Glycine [periplasm] | several | - | glpF [b3927] | -
Glycine transport in via sodium symport (periplasm) | Glycine [periplasm] + Sodium [periplasm] => Glycine [cytosol] + Sodium [cytosol] | several | - | yaaJ [b0007] | -
Guanosine transport in via proton symport (periplasm) | Guanosine [periplasm] + H+ [periplasm] => Guanosine [cytosol] + H+ [cytosol] | several | - | nupG [b2964] | -
Guanosine transport out via proton antiport (periplasm) | Guanosine [cytosol] + H+ [periplasm] => Guanosine [periplasm] + H+ [cytosol] | several | - | nepI [b3662] | -
Glutathione export via ABC system (cytoplasm to periplasm) | ATP [cytosol] + Reduced glutathione [cytosol] + H2O [cytosol] => ADP [cytosol] + Reduced glutathione [periplasm] + H+ [cytosol] + Phosphate [cytosol] | several | - | cydC [b0886] and cydD [b0887] | -
Reduced glutathione via ABC system (periplasm) | ATP [cytosol] + Reduced glutathione [periplasm] + H2O [cytosol] => ADP [cytosol] + Reduced glutathione [cytosol] + H+ [cytosol] + Phosphate [cytosol] | several | - | gsiC [b0831] and gsiB [b0830] and gsiA [b0829] and gsiD [b0832] | -
L-isoleucine transport via ABC system (periplasm) | ATP [cytosol] + H2O [cytosol] + L-Isoleucine [periplasm] => ADP [cytosol] + H+ [cytosol] + L-Isoleucine [cytosol] + Phosphate [cytosol] | several | - | livM [b3456] and livG [b3455] and livJ [b3460] and livH [b3457] and livF [b3454] | -
L-isoleucine transport out via proton antiport (periplasm) | H+ [periplasm] + L-Isoleucine [cytosol] => H+ [cytosol] + L-Isoleucine [periplasm] | several | - | yjeH [b4141] | -
L-isoleucine reversible transport via proton symport (periplasm) | H+ [periplasm] + L-Isoleucine [periplasm] => H+ [cytosol] + L-Isoleucine [cytosol] | several | - | brnQ [b0401] | -
Indole transport via proton symport, irreversible (periplasm) | H+ [cytosol] + Indole [cytosol] => H+ [periplasm] + Indole [periplasm] | several | - | acrF [b3266] and acrE [b3265] and tolC [b3035] | -
Indole transport via proton symport, reversible (periplasm) | H+ [periplasm] + Indole [periplasm] => H+ [cytosol] + Indole [cytosol] | several | - | mtr [b3161] | -
Inosine transport in via proton symport (periplasm) | H+ [periplasm] + Inosine [periplasm] => H+ [cytosol] + Inosine [cytosol] | several | - | nupG [b2964] or xapB [b2406] or nupC [b2393] | -
Inosine transport out via proton antiport (perisplasm) | H+ [periplasm] + Inosine [cytosol] => H+ [cytosol] + Inosine [periplasm] | several | - | nepI [b3662] | -
Lactose transport via proton aniport (periplasm) | H+ [periplasm] + Lactose [cytosol] => H+ [cytosol] + Lactose [periplasm] | several | - | ydeA [b1528] or setB [b2170] or setA [b0070] | -
Lactose transport via proton symport (periplasm) | H+ [periplasm] + Lactose [periplasm] => H+ [cytosol] + Lactose [cytosol] | several | - | lacY [b0343] | -
L-leucine transport via ABC system (periplasm) | ATP [cytosol] + H2O [cytosol] + L-Leucine [periplasm] => ADP [cytosol] + H+ [cytosol] + L-Leucine [cytosol] + Phosphate [cytosol] | several | - | (livG [b3455] and livJ [b3460] and livH [b3457] and livF [b3454] and livM [b3456]) or (livK [b3458] and livM [b3456] and livG [b3455] and livH [b3457] and livF [b3454]) | -
L-leucine transport out via proton antiport (periplasm) | H+ [periplasm] + L-Leucine [cytosol] => H+ [cytosol] + L-Leucine [periplasm] | several | - | leuE [b1798] or yjeH [b4141] | -
L-leucine reversible transport via proton symport (periplasm) | H+ [periplasm] + L-Leucine [periplasm] => H+ [cytosol] + L-Leucine [cytosol] | several | - | brnQ [b0401] | -
Melibiose transport in via symport (periplasm) | H+ [periplasm] + Melibiose [periplasm] => H+ [cytosol] + Melibiose [cytosol] | several | - | melB [b4120] or lacY [b0343] | -
Melibiose transport in via antiport (periplasm) | H+ [periplasm] + Melibiose [cytosol] => H+ [cytosol] + Melibiose [periplasm] | several | - | ydeA [b1528] | -
L-methionine transport via ABC system (periplasm) | ATP [cytosol] + H2O [cytosol] + L-Methionine [periplasm] => ADP [cytosol] + H+ [cytosol] + L-Methionine [cytosol] + Phosphate [cytosol] | several | - | metI [b0198] and metQ [b0197] and metN [b0199] | -
L-methionine tranport out via proton antiport (periplasm) | H+ [periplasm] + L-Methionine [cytosol] => H+ [cytosol] + L-Methionine [periplasm] | several | - | leuE [b1798] or yjeH [b4141] | -
Manganese transport in via permease (no H+) | Manganese [cytosol] => Manganese [periplasm] | several | - | mntP [b1821] | -
Manganese (Mn+2) transport in via proton symport (periplasm) | H+ [periplasm] + Manganese [periplasm] => H+ [cytosol] + Manganese [cytosol] | several | - | mntH [b2392] | -
L-phenylalanine reversible transport via proton symport (periplasm) | H+ [periplasm] + L-Phenylalanine [periplasm] <=> H+ [cytosol] + L-Phenylalanine [cytosol] | several | - | pheP [b0576] or aroP [b0112] | -
L-phenylalanine transport out (periplasm) | L-Phenylalanine [cytosol] => L-Phenylalanine [periplasm] | several | - | yddG [b1473] | -
L-serine reversible transport via proton symport (periplasm) | H+ [periplasm] + L-Serine [periplasm] => H+ [cytosol] + L-Serine [cytosol] | several | - | sdaC [b2796] or tdcC [b3116] | -
L-serine export via facilitated transport | L-Serine [cytosol] => L-Serine [periplasm] | several | - | eamA [b1533] | -
L-serine via sodium symport (periplasm) | Sodium [periplasm] + L-Serine [periplasm] => Sodium [cytosol] + L-Serine [cytosol] | several | - | sstT [b3089] | -
Spermidine transport via ABC system (periplasm) | ATP [cytosol] + H2O [cytosol] + Spermidine [periplasm] => ADP [cytosol] + H+ [cytosol] + Phosphate [cytosol] + Spermidine [cytosol] | several | 3.6.3.31 | (potD [b1123] and potB [b1125] and potC [b1124] and potA [b1126]) or (ydcV [b1443] and ydcU [b1442] and ydcT [b1441] and ydcS [b1440]) | -
Spermidine transport out via proton antiport (periplasm) | H+ [periplasm] + Spermidine [cytosol] => H+ [cytosol] + Spermidine [periplasm] | several | - | mdtJ [b1600] and mdtI [b1599] | -
L-threonine transport via ABC system (periplasm) | ATP [cytosol] + H2O [cytosol] + L-Threonine [periplasm] => ADP [cytosol] + H+ [cytosol] + Phosphate [cytosol] + L-Threonine [cytosol] | several | - | livM [b3456] and livG [b3455] and livJ [b3460] and livH [b3457] and livF [b3454] | -
L-threonine efflux transport via proton antiport (periplasm) | H+ [periplasm] + L-Threonine [cytosol] => H+ [cytosol] + L-Threonine [periplasm] | several | - | rhtA [b0813] or rhtC [b3823] | -
L-threonine reversible transport via proton symport (periplasm) | H+ [periplasm] + L-Threonine [periplasm] => H+ [cytosol] + L-Threonine [cytosol] | several | - | tdcC [b3116] | -
L-threonine  via sodium symport (periplasm) | Sodium [periplasm] + L-Threonine [periplasm] => Sodium [cytosol] + L-Threonine [cytosol] | several | - | sstT [b3089] | -
L-tryptophan reversible transport via proton symport (periplasm) | H+ [periplasm] + L-Tryptophan [periplasm] <=> H+ [cytosol] + L-Tryptophan [cytosol] | several | - | mtr [b3161] or tnaB [b3709] or aroP [b0112] | -
L-tryptophan transport out (periplasm) | L-Tryptophan [cytosol] => L-Tryptophan [periplasm] | several | - | yddG [b1473] | -
L-tyrosine reversible transport via proton symport (periplasm) | H+ [periplasm] + L-Tyrosine [periplasm] <=> H+ [cytosol] + L-Tyrosine [cytosol] | several | - | tyrP [b1907] or aroP [b0112] | -
L-tyrosine transport out (periplasm) | L-Tyrosine [cytosol] => L-Tyrosine [periplasm] | several | - | yddG [b1473] | -
Uracil transport in via proton symport (periplasm) | H+ [periplasm] + Uracil [periplasm] => H+ [cytosol] + Uracil [cytosol] | several | - | uraA [b2497] or rutG [b1006] | -
Uracil export via facillitated diffusion (periplasm) | Uracil [cytosol] => Uracil [periplasm] | several | - | - | -
L-valine transport via ABC system (periplasm) | ATP [cytosol] + H2O [cytosol] + L-Valine [periplasm] => ADP [cytosol] + H+ [cytosol] + Phosphate [cytosol] + L-Valine [cytosol] | several | - | livH [b3457] and livM [b3456] and livJ [b3460] and livG [b3455] and livF [b3454] | -
L-valine transport out via proton antiport (periplasm) | H+ [periplasm] + L-Valine [cytosol] => H+ [cytosol] + L-Valine [periplasm] | several | - | (ygaH [b2683] and ygaZ [b2682]) or yjeH [b4141] | -
L-valine reversible transport via proton symport (periplasm) | H+ [periplasm] + L-Valine [periplasm] => H+ [cytosol] + L-Valine [cytosol] | several | - | brnQ [b0401] | -